tarmod3 (hongzhonglu/AlphaGEM): SLIME reaction (part 2 of 2)
Organism: Saccharomyces cerevisiae S288C
188 reactions.

97. triglyceride (1-16:1, 2-16:1, 3-18:1) [endoplasmic reticulum membrane] SLIME rxn (r_4032)
   triglyceride (1-16:1, 2-16:1, 3-18:1) [erm] → 0.829342 triglyceride backbone [erm] + 0.508826 C16:1 chain [cytosol] + 0.282467 C18:1 chain [cytosol]
   Note: pseudo-reaction part of the SLIMEr formalism (PR #112); units in mg/gDWh

98. triglyceride (1-16:1, 2-18:1, 3-18:1) [endoplasmic reticulum membrane] SLIME rxn (r_4033)
   triglyceride (1-16:1, 2-18:1, 3-18:1) [erm] → 0.857395 triglyceride backbone [erm] + 0.254413 C16:1 chain [cytosol] + 0.564934 C18:1 chain [cytosol]
   Note: pseudo-reaction part of the SLIMEr formalism (PR #112); units in mg/gDWh

99. triglyceride (1-18:0, 2-16:1, 3-18:1) [endoplasmic reticulum membrane] SLIME rxn (r_4034)
   triglyceride (1-18:0, 2-16:1, 3-18:1) [erm] → 0.859411 triglyceride backbone [erm] + 0.254413 C16:1 chain [cytosol] + 0.284483 C18:0 chain [cytosol] + 0.282467 C18:1 chain [cytosol]
   Note: pseudo-reaction part of the SLIMEr formalism (PR #112); units in mg/gDWh

100. triglyceride (1-18:0, 2-18:1, 3-18:1) [endoplasmic reticulum membrane] SLIME rxn (r_4035)
   triglyceride (1-18:0, 2-18:1, 3-18:1) [erm] → 0.887465 triglyceride backbone [erm] + 0.284483 C18:0 chain [cytosol] + 0.564934 C18:1 chain [cytosol]
   Note: pseudo-reaction part of the SLIMEr formalism (PR #112); units in mg/gDWh

101. triglyceride (1-18:1, 2-16:1, 3-18:1) [endoplasmic reticulum membrane] SLIME rxn (r_4036)
   triglyceride (1-18:1, 2-16:1, 3-18:1) [erm] → 0.857395 triglyceride backbone [erm] + 0.254413 C16:1 chain [cytosol] + 0.564934 C18:1 chain [cytosol]
   Note: pseudo-reaction part of the SLIMEr formalism (PR #112); units in mg/gDWh

102. triglyceride (1-18:1, 2-18:1, 3-18:1) [endoplasmic reticulum membrane] SLIME rxn (r_4037)
   triglyceride (1-18:1, 2-18:1, 3-18:1) [erm] → 0.885449 triglyceride backbone [erm] + 0.8474 C18:1 chain [cytosol]
   Note: pseudo-reaction part of the SLIMEr formalism (PR #112); units in mg/gDWh

103. ceramide-1 (C24) [Golgi] SLIME rxn (r_4066)
   ceramide-1 (C24) [Golgi apparatus] → 0.652142 ceramide backbone [Golgi apparatus] + 0.284483 C18:0 chain [cytosol] + 0.368644 C24:0 chain [cytosol]
   Note: pseudo-reaction part of the SLIMEr formalism (PR #112); units in mg/gDWh

104. ceramide-1 (C26) [Golgi] SLIME rxn (r_4067)
   ceramide-1 (C26) [Golgi apparatus] → 0.680196 ceramide backbone [Golgi apparatus] + 0.284483 C18:0 chain [cytosol] + 0.396698 C26:0 chain [cytosol]
   Note: pseudo-reaction part of the SLIMEr formalism (PR #112); units in mg/gDWh

105. ceramide-2 (C24) [Golgi] SLIME rxn (r_4068)
   ceramide-2 (C24) [Golgi apparatus] → 0.668141 ceramide backbone [Golgi apparatus] + 0.284483 C18:0 chain [cytosol] + 0.368644 C24:0 chain [cytosol]
   Note: pseudo-reaction part of the SLIMEr formalism (PR #112); units in mg/gDWh

106. ceramide-2 (C26) [Golgi] SLIME rxn (r_4069)
   ceramide-2 (C26) [Golgi apparatus] → 0.696195 ceramide backbone [Golgi apparatus] + 0.284483 C18:0 chain [cytosol] + 0.396698 C26:0 chain [cytosol]
   Note: pseudo-reaction part of the SLIMEr formalism (PR #112); units in mg/gDWh

107. ceramide-2' (C24) [Golgi] SLIME rxn (r_4070)
   ceramide-2' (C24) [Golgi apparatus] → 0.668141 ceramide backbone [Golgi apparatus] + 0.284483 C18:0 chain [cytosol] + 0.368644 C24:0 chain [cytosol]
   Note: pseudo-reaction part of the SLIMEr formalism (PR #112); units in mg/gDWh

108. ceramide-2' (C26) [Golgi] SLIME rxn (r_4071)
   ceramide-2' (C26) [Golgi apparatus] → 0.696195 ceramide backbone [Golgi apparatus] + 0.284483 C18:0 chain [cytosol] + 0.396698 C26:0 chain [cytosol]
   Note: pseudo-reaction part of the SLIMEr formalism (PR #112); units in mg/gDWh

109. ceramide-3 (C24) [Golgi] SLIME rxn (r_4072)
   ceramide-3 (C24) [Golgi apparatus] → 0.684141 ceramide backbone [Golgi apparatus] + 0.284483 C18:0 chain [cytosol] + 0.368644 C24:0 chain [cytosol]
   Note: pseudo-reaction part of the SLIMEr formalism (PR #112); units in mg/gDWh

110. ceramide-3 (C26) [Golgi] SLIME rxn (r_4073)
   ceramide-3 (C26) [Golgi apparatus] → 0.712194 ceramide backbone [Golgi apparatus] + 0.284483 C18:0 chain [cytosol] + 0.396698 C26:0 chain [cytosol]
   Note: pseudo-reaction part of the SLIMEr formalism (PR #112); units in mg/gDWh

111. ceramide-4 (C24) [Golgi] SLIME rxn (r_4074)
   ceramide-4 (C24) [Golgi apparatus] → 0.70014 ceramide backbone [Golgi apparatus] + 0.284483 C18:0 chain [cytosol] + 0.368644 C24:0 chain [cytosol]
   Note: pseudo-reaction part of the SLIMEr formalism (PR #112); units in mg/gDWh

112. ceramide-4 (C26) [Golgi] SLIME rxn (r_4075)
   ceramide-4 (C26) [Golgi apparatus] → 0.728194 ceramide backbone [Golgi apparatus] + 0.284483 C18:0 chain [cytosol] + 0.396698 C26:0 chain [cytosol]
   Note: pseudo-reaction part of the SLIMEr formalism (PR #112); units in mg/gDWh

113. phytosphingosine [endoplasmic reticulum] SLIME rxn (r_4076)
   phytosphingosine [er] → 0.317513 long-chain base backbone [er] + 0.284483 C18:0 chain [cytosol]
   Note: pseudo-reaction part of the SLIMEr formalism (PR #112); units in mg/gDWh

114. phytosphingosine 1-phosphate [endoplasmic reticulum] SLIME rxn (r_4077)
   phytosphingosine 1-phosphate [er] → 0.397493 long-chain base phosphate backbone [er] + 0.284483 C18:0 chain [cytosol]
   Note: pseudo-reaction part of the SLIMEr formalism (PR #112); units in mg/gDWh

115. sphinganine [endoplasmic reticulum] SLIME rxn (r_4078)
   sphinganine [er] → 0.302521 long-chain base backbone [er] + 0.284483 C18:0 chain [cytosol]
   Note: pseudo-reaction part of the SLIMEr formalism (PR #112); units in mg/gDWh

116. sphinganine 1-phosphate [endoplasmic reticulum] SLIME rxn (r_4079)
   sphinganine 1-phosphate [er] → 0.380485 long-chain base phosphate backbone [er] + 0.284483 C18:0 chain [cytosol]
   Note: pseudo-reaction part of the SLIMEr formalism (PR #112); units in mg/gDWh

117. phosphatidate (1-16:0, 2-16:1) [endoplasmic reticulum membrane] SLIME rxn (r_4080)
   phosphatidate (1-16:0, 2-16:1) [erm] → 0.64487 phosphatidate backbone [erm] + 0.256429 C16:0 chain [cytosol] + 0.254413 C16:1 chain [cytosol]
   Note: pseudo-reaction part of the SLIMEr formalism (PR #112); units in mg/gDWh

118. phosphatidate (1-16:0, 2-18:1) [endoplasmic reticulum membrane] SLIME rxn (r_4081)
   phosphatidate (1-16:0, 2-18:1) [erm] → 0.67494 phosphatidate backbone [erm] + 0.256429 C16:0 chain [cytosol] + 0.282467 C18:1 chain [cytosol]
   Note: pseudo-reaction part of the SLIMEr formalism (PR #112); units in mg/gDWh

119. phosphatidate (1-16:1, 2-16:1) [endoplasmic reticulum membrane] SLIME rxn (r_4082)
   phosphatidate (1-16:1, 2-16:1) [erm] → 0.64487 phosphatidate backbone [erm] + 0.508826 C16:1 chain [cytosol]
   Note: pseudo-reaction part of the SLIMEr formalism (PR #112); units in mg/gDWh

120. phosphatidate (1-16:1, 2-18:1) [endoplasmic reticulum membrane] SLIME rxn (r_4083)
   phosphatidate (1-16:1, 2-18:1) [erm] → 0.672924 phosphatidate backbone [erm] + 0.254413 C16:1 chain [cytosol] + 0.282467 C18:1 chain [cytosol]
   Note: pseudo-reaction part of the SLIMEr formalism (PR #112); units in mg/gDWh

121. phosphatidate (1-18:0, 2-16:1) [endoplasmic reticulum membrane] SLIME rxn (r_4084)
   phosphatidate (1-18:0, 2-16:1) [erm] → 0.67494 phosphatidate backbone [erm] + 0.254413 C16:1 chain [cytosol] + 0.284483 C18:0 chain [cytosol]
   Note: pseudo-reaction part of the SLIMEr formalism (PR #112); units in mg/gDWh

122. phosphatidate (1-18:0, 2-18:1) [endoplasmic reticulum membrane] SLIME rxn (r_4085)
   phosphatidate (1-18:0, 2-18:1) [erm] → 0.702993 phosphatidate backbone [erm] + 0.284483 C18:0 chain [cytosol] + 0.282467 C18:1 chain [cytosol]
   Note: pseudo-reaction part of the SLIMEr formalism (PR #112); units in mg/gDWh

123. phosphatidate (1-18:1, 2-16:1) [endoplasmic reticulum membrane] SLIME rxn (r_4086)
   phosphatidate (1-18:1, 2-16:1) [erm] → 0.672924 phosphatidate backbone [erm] + 0.254413 C16:1 chain [cytosol] + 0.282467 C18:1 chain [cytosol]
   Note: pseudo-reaction part of the SLIMEr formalism (PR #112); units in mg/gDWh

124. phosphatidate (1-18:1, 2-18:1) [endoplasmic reticulum membrane] SLIME rxn (r_4087)
   phosphatidate (1-18:1, 2-18:1) [erm] → 0.700978 phosphatidate backbone [erm] + 0.564934 C18:1 chain [cytosol]
   Note: pseudo-reaction part of the SLIMEr formalism (PR #112); units in mg/gDWh

125. diglyceride (1-16:0, 2-16:1) [endoplasmic reticulum membrane] SLIME rxn (r_4088)
   diglyceride (1-16:0, 2-16:1) [erm] → 0.568922 diglyceride backbone [erm] + 0.256429 C16:0 chain [cytosol] + 0.254413 C16:1 chain [cytosol]
   Note: pseudo-reaction part of the SLIMEr formalism (PR #112); units in mg/gDWh

126. diglyceride (1-16:0, 2-18:1) [endoplasmic reticulum membrane] SLIME rxn (r_4089)
   diglyceride (1-16:0, 2-18:1) [erm] → 0.59496 diglyceride backbone [erm] + 0.256429 C16:0 chain [cytosol] + 0.282467 C18:1 chain [cytosol]
   Note: pseudo-reaction part of the SLIMEr formalism (PR #112); units in mg/gDWh

127. diglyceride (1-16:1, 2-16:1) [endoplasmic reticulum membrane] SLIME rxn (r_4090)
   diglyceride (1-16:1, 2-16:1) [erm] → 0.56489 diglyceride backbone [erm] + 0.508826 C16:1 chain [cytosol]
   Note: pseudo-reaction part of the SLIMEr formalism (PR #112); units in mg/gDWh

128. diglyceride (1-16:1, 2-18:1) [endoplasmic reticulum membrane] SLIME rxn (r_4091)
   diglyceride (1-16:1, 2-18:1) [erm] → 0.592944 diglyceride backbone [erm] + 0.254413 C16:1 chain [cytosol] + 0.282467 C18:1 chain [cytosol]
   Note: pseudo-reaction part of the SLIMEr formalism (PR #112); units in mg/gDWh

129. diglyceride (1-18:0, 2-16:1) [endoplasmic reticulum membrane] SLIME rxn (r_4092)
   diglyceride (1-18:0, 2-16:1) [erm] → 0.59496 diglyceride backbone [erm] + 0.254413 C16:1 chain [cytosol] + 0.284483 C18:0 chain [cytosol]
   Note: pseudo-reaction part of the SLIMEr formalism (PR #112); units in mg/gDWh

130. diglyceride (1-18:0, 2-18:1) [endoplasmic reticulum membrane] SLIME rxn (r_4093)
   diglyceride (1-18:0, 2-18:1) [erm] → 0.623014 diglyceride backbone [erm] + 0.284483 C18:0 chain [cytosol] + 0.282467 C18:1 chain [cytosol]
   Note: pseudo-reaction part of the SLIMEr formalism (PR #112); units in mg/gDWh

131. diglyceride (1-18:1, 2-16:1) [endoplasmic reticulum membrane] SLIME rxn (r_4094)
   diglyceride (1-18:1, 2-16:1) [erm] → 0.592944 diglyceride backbone [erm] + 0.254413 C16:1 chain [cytosol] + 0.282467 C18:1 chain [cytosol]
   Note: pseudo-reaction part of the SLIMEr formalism (PR #112); units in mg/gDWh

132. diglyceride (1-18:1, 2-18:1) [endoplasmic reticulum membrane] SLIME rxn (r_4095)
   diglyceride (1-18:1, 2-18:1) [erm] → 0.620998 diglyceride backbone [erm] + 0.564934 C18:1 chain [cytosol]
   Note: pseudo-reaction part of the SLIMEr formalism (PR #112); units in mg/gDWh

133. sn-2-acyl-1-lysophosphatidylinositol (16:1) [endoplasmic reticulum membrane] SLIME rxn (r_4096)
   sn-2-acyl-1-lysophosphatidylinositol (16:1) [erm] → 0.564567 sn-2-acyl-1-lysophosphatidylinositol backbone [erm] + 0.254413 C16:1 chain [cytosol]
   Note: pseudo-reaction part of the SLIMEr formalism (PR #112); units in mg/gDWh

134. sn-2-acyl-1-lysophosphatidylinositol (18:1) [endoplasmic reticulum membrane] SLIME rxn (r_4097)
   sn-2-acyl-1-lysophosphatidylinositol (18:1) [erm] → 0.592621 sn-2-acyl-1-lysophosphatidylinositol backbone [erm] + 0.282467 C18:1 chain [cytosol]
   Note: pseudo-reaction part of the SLIMEr formalism (PR #112); units in mg/gDWh

135. phosphatidylglycerol (1-16:0, 2-16:1) [mitochondrial membrane] SLIME rxn (r_4098)
   phosphatidylglycerol (1-16:0, 2-16:1) [mitochondrial membrane] → 0.720965 phosphatidylglycerol backbone [mitochondrial membrane] + 0.256429 C16:0 chain [cytosol] + 0.254413 C16:1 chain [cytosol]
   Note: pseudo-reaction part of the SLIMEr formalism (PR #112); units in mg/gDWh

136. phosphatidylglycerol (1-16:1, 2-16:1) [mitochondrial membrane] SLIME rxn (r_4099)
   phosphatidylglycerol (1-16:1, 2-16:1) [mitochondrial membrane] → 0.71895 phosphatidylglycerol backbone [mitochondrial membrane] + 0.508826 C16:1 chain [cytosol]
   Note: pseudo-reaction part of the SLIMEr formalism (PR #112); units in mg/gDWh

137. phosphatidylglycerol (1-18:0, 2-16:1) [mitochondrial membrane] SLIME rxn (r_4100)
   phosphatidylglycerol (1-18:0, 2-16:1) [mitochondrial membrane] → 0.749019 phosphatidylglycerol backbone [mitochondrial membrane] + 0.254413 C16:1 chain [cytosol] + 0.284483 C18:0 chain [cytosol]
   Note: pseudo-reaction part of the SLIMEr formalism (PR #112); units in mg/gDWh

138. phosphatidylglycerol (1-18:1, 2-16:1) [mitochondrial membrane] SLIME rxn (r_4101)
   phosphatidylglycerol (1-18:1, 2-16:1) [mitochondrial membrane] → 0.747003 phosphatidylglycerol backbone [mitochondrial membrane] + 0.254413 C16:1 chain [cytosol] + 0.282467 C18:1 chain [cytosol]
   Note: pseudo-reaction part of the SLIMEr formalism (PR #112); units in mg/gDWh

139. phosphatidylglycerol (1-16:0, 2-18:1) [mitochondrial membrane] SLIME rxn (r_4102)
   phosphatidylglycerol (1-16:0, 2-18:1) [mitochondrial membrane] → 0.749019 phosphatidylglycerol backbone [mitochondrial membrane] + 0.256429 C16:0 chain [cytosol] + 0.282467 C18:1 chain [cytosol]
   Note: pseudo-reaction part of the SLIMEr formalism (PR #112); units in mg/gDWh

140. phosphatidylglycerol (1-16:1, 2-18:1) [mitochondrial membrane] SLIME rxn (r_4103)
   phosphatidylglycerol (1-16:1, 2-18:1) [mitochondrial membrane] → 0.747003 phosphatidylglycerol backbone [mitochondrial membrane] + 0.254413 C16:1 chain [cytosol] + 0.282467 C18:1 chain [cytosol]
   Note: pseudo-reaction part of the SLIMEr formalism (PR #112); units in mg/gDWh

141. cardiolipin (1-16:0, 2-16:1, 3-16:0, 4-16:1) [mitochondrial membrane] SLIME rxn (r_4104)
   cardiolipin (1-16:0, 2-16:1, 3-16:0, 4-16:1) [mitochondrial membrane] → 1.35185 cardiolipin backbone [mitochondrial membrane] + 0.512858 C16:0 chain [cytosol] + 0.508826 C16:1 chain [cytosol]
   Note: pseudo-reaction part of the SLIMEr formalism (PR #112); units in mg/gDWh

142. cardiolipin (1-16:0, 2-16:1, 3-16:1, 4-16:1) [mitochondrial membrane] SLIME rxn (r_4105)
   cardiolipin (1-16:0, 2-16:1, 3-16:1, 4-16:1) [mitochondrial membrane] → 1.34782 cardiolipin backbone [mitochondrial membrane] + 0.256429 C16:0 chain [cytosol] + 0.763239 C16:1 chain [cytosol]
   Note: pseudo-reaction part of the SLIMEr formalism (PR #112); units in mg/gDWh

143. cardiolipin (1-16:0, 2-16:1, 3-18:0, 4-16:1) [mitochondrial membrane] SLIME rxn (r_4106)
   cardiolipin (1-16:0, 2-16:1, 3-18:0, 4-16:1) [mitochondrial membrane] → 1.37991 cardiolipin backbone [mitochondrial membrane] + 0.256429 C16:0 chain [cytosol] + 0.508826 C16:1 chain [cytosol] + 0.284483 C18:0 chain [cytosol]
   Note: pseudo-reaction part of the SLIMEr formalism (PR #112); units in mg/gDWh

144. cardiolipin (1-16:0, 2-16:1, 3-18:1, 4-16:1) [mitochondrial membrane] SLIME rxn (r_4107)
   cardiolipin (1-16:0, 2-16:1, 3-18:1, 4-16:1) [mitochondrial membrane] → 1.37587 cardiolipin backbone [mitochondrial membrane] + 0.256429 C16:0 chain [cytosol] + 0.508826 C16:1 chain [cytosol] + 0.282467 C18:1 chain [cytosol]
   Note: pseudo-reaction part of the SLIMEr formalism (PR #112); units in mg/gDWh

145. cardiolipin (1-16:0, 2-16:1, 3-16:0, 4-18:1) [mitochondrial membrane] SLIME rxn (r_4108)
   cardiolipin (1-16:0, 2-16:1, 3-16:0, 4-18:1) [mitochondrial membrane] → 1.37991 cardiolipin backbone [mitochondrial membrane] + 0.512858 C16:0 chain [cytosol] + 0.254413 C16:1 chain [cytosol] + 0.282467 C18:1 chain [cytosol]
   Note: pseudo-reaction part of the SLIMEr formalism (PR #112); units in mg/gDWh

146. cardiolipin (1-16:0, 2-16:1, 3-16:1, 4-18:1) [mitochondrial membrane] SLIME rxn (r_4109)
   cardiolipin (1-16:0, 2-16:1, 3-16:1, 4-18:1) [mitochondrial membrane] → 1.37587 cardiolipin backbone [mitochondrial membrane] + 0.256429 C16:0 chain [cytosol] + 0.508826 C16:1 chain [cytosol] + 0.282467 C18:1 chain [cytosol]
   Note: pseudo-reaction part of the SLIMEr formalism (PR #112); units in mg/gDWh

147. cardiolipin (1-16:1, 2-16:1, 3-16:0, 4-16:1) [mitochondrial membrane] SLIME rxn (r_4110)
   cardiolipin (1-16:1, 2-16:1, 3-16:0, 4-16:1) [mitochondrial membrane] → 1.34984 cardiolipin backbone [mitochondrial membrane] + 0.256429 C16:0 chain [cytosol] + 0.763239 C16:1 chain [cytosol]
   Note: pseudo-reaction part of the SLIMEr formalism (PR #112); units in mg/gDWh

148. cardiolipin (1-16:1, 2-16:1, 3-16:1, 4-16:1) [mitochondrial membrane] SLIME rxn (r_4111)
   cardiolipin (1-16:1, 2-16:1, 3-16:1, 4-16:1) [mitochondrial membrane] → 1.3458 cardiolipin backbone [mitochondrial membrane] + 1.01765 C16:1 chain [cytosol]
   Note: pseudo-reaction part of the SLIMEr formalism (PR #112); units in mg/gDWh

149. cardiolipin (1-16:1, 2-16:1, 3-18:0, 4-16:1) [mitochondrial membrane] SLIME rxn (r_4112)
   cardiolipin (1-16:1, 2-16:1, 3-18:0, 4-16:1) [mitochondrial membrane] → 1.37789 cardiolipin backbone [mitochondrial membrane] + 0.763239 C16:1 chain [cytosol] + 0.284483 C18:0 chain [cytosol]
   Note: pseudo-reaction part of the SLIMEr formalism (PR #112); units in mg/gDWh

150. cardiolipin (1-16:1, 2-16:1, 3-18:1, 4-16:1) [mitochondrial membrane] SLIME rxn (r_4113)
   cardiolipin (1-16:1, 2-16:1, 3-18:1, 4-16:1) [mitochondrial membrane] → 1.37386 cardiolipin backbone [mitochondrial membrane] + 0.763239 C16:1 chain [cytosol] + 0.282467 C18:1 chain [cytosol]
   Note: pseudo-reaction part of the SLIMEr formalism (PR #112); units in mg/gDWh

151. cardiolipin (1-16:1, 2-16:1, 3-16:0, 4-18:1) [mitochondrial membrane] SLIME rxn (r_4114)
   cardiolipin (1-16:1, 2-16:1, 3-16:0, 4-18:1) [mitochondrial membrane] → 1.37789 cardiolipin backbone [mitochondrial membrane] + 0.256429 C16:0 chain [cytosol] + 0.508826 C16:1 chain [cytosol] + 0.282467 C18:1 chain [cytosol]
   Note: pseudo-reaction part of the SLIMEr formalism (PR #112); units in mg/gDWh

152. cardiolipin (1-16:1, 2-16:1, 3-16:1, 4-18:1) [mitochondrial membrane] SLIME rxn (r_4115)
   cardiolipin (1-16:1, 2-16:1, 3-16:1, 4-18:1) [mitochondrial membrane] → 1.37386 cardiolipin backbone [mitochondrial membrane] + 0.763239 C16:1 chain [cytosol] + 0.282467 C18:1 chain [cytosol]
   Note: pseudo-reaction part of the SLIMEr formalism (PR #112); units in mg/gDWh

153. cardiolipin (1-18:0, 2-16:1, 3-16:0, 4-16:1) [mitochondrial membrane] SLIME rxn (r_4116)
   cardiolipin (1-18:0, 2-16:1, 3-16:0, 4-16:1) [mitochondrial membrane] → 1.37991 cardiolipin backbone [mitochondrial membrane] + 0.256429 C16:0 chain [cytosol] + 0.508826 C16:1 chain [cytosol] + 0.284483 C18:0 chain [cytosol]
   Note: pseudo-reaction part of the SLIMEr formalism (PR #112); units in mg/gDWh

154. cardiolipin (1-18:0, 2-16:1, 3-16:1, 4-16:1) [mitochondrial membrane] SLIME rxn (r_4117)
   cardiolipin (1-18:0, 2-16:1, 3-16:1, 4-16:1) [mitochondrial membrane] → 1.37587 cardiolipin backbone [mitochondrial membrane] + 0.763239 C16:1 chain [cytosol] + 0.284483 C18:0 chain [cytosol]
   Note: pseudo-reaction part of the SLIMEr formalism (PR #112); units in mg/gDWh

155. cardiolipin (1-18:0, 2-16:1, 3-18:0, 4-16:1) [mitochondrial membrane] SLIME rxn (r_4118)
   cardiolipin (1-18:0, 2-16:1, 3-18:0, 4-16:1) [mitochondrial membrane] → 1.40796 cardiolipin backbone [mitochondrial membrane] + 0.508826 C16:1 chain [cytosol] + 0.568965 C18:0 chain [cytosol]
   Note: pseudo-reaction part of the SLIMEr formalism (PR #112); units in mg/gDWh

156. cardiolipin (1-18:0, 2-16:1, 3-18:1, 4-16:1) [mitochondrial membrane] SLIME rxn (r_4119)
   cardiolipin (1-18:0, 2-16:1, 3-18:1, 4-16:1) [mitochondrial membrane] → 1.40393 cardiolipin backbone [mitochondrial membrane] + 0.508826 C16:1 chain [cytosol] + 0.284483 C18:0 chain [cytosol] + 0.282467 C18:1 chain [cytosol]
   Note: pseudo-reaction part of the SLIMEr formalism (PR #112); units in mg/gDWh

157. cardiolipin (1-18:0, 2-16:1, 3-16:0, 4-18:1) [mitochondrial membrane] SLIME rxn (r_4120)
   cardiolipin (1-18:0, 2-16:1, 3-16:0, 4-18:1) [mitochondrial membrane] → 1.40796 cardiolipin backbone [mitochondrial membrane] + 0.256429 C16:0 chain [cytosol] + 0.254413 C16:1 chain [cytosol] + 0.284483 C18:0 chain [cytosol] + 0.282467 C18:1 chain [cytosol]
   Note: pseudo-reaction part of the SLIMEr formalism (PR #112); units in mg/gDWh

158. cardiolipin (1-18:0, 2-16:1, 3-16:1, 4-18:1) [mitochondrial membrane] SLIME rxn (r_4121)
   cardiolipin (1-18:0, 2-16:1, 3-16:1, 4-18:1) [mitochondrial membrane] → 1.40393 cardiolipin backbone [mitochondrial membrane] + 0.508826 C16:1 chain [cytosol] + 0.284483 C18:0 chain [cytosol] + 0.282467 C18:1 chain [cytosol]
   Note: pseudo-reaction part of the SLIMEr formalism (PR #112); units in mg/gDWh

159. cardiolipin (1-18:1, 2-16:1, 3-16:0, 4-16:1) [mitochondrial membrane] SLIME rxn (r_4122)
   cardiolipin (1-18:1, 2-16:1, 3-16:0, 4-16:1) [mitochondrial membrane] → 1.37789 cardiolipin backbone [mitochondrial membrane] + 0.256429 C16:0 chain [cytosol] + 0.508826 C16:1 chain [cytosol] + 0.282467 C18:1 chain [cytosol]
   Note: pseudo-reaction part of the SLIMEr formalism (PR #112); units in mg/gDWh

160. cardiolipin (1-18:1, 2-16:1, 3-16:1, 4-16:1) [mitochondrial membrane] SLIME rxn (r_4123)
   cardiolipin (1-18:1, 2-16:1, 3-16:1, 4-16:1) [mitochondrial membrane] → 1.37386 cardiolipin backbone [mitochondrial membrane] + 0.763239 C16:1 chain [cytosol] + 0.282467 C18:1 chain [cytosol]
   Note: pseudo-reaction part of the SLIMEr formalism (PR #112); units in mg/gDWh

161. cardiolipin (1-18:1, 2-16:1, 3-18:0, 4-16:1) [mitochondrial membrane] SLIME rxn (r_4124)
   cardiolipin (1-18:1, 2-16:1, 3-18:0, 4-16:1) [mitochondrial membrane] → 1.40594 cardiolipin backbone [mitochondrial membrane] + 0.508826 C16:1 chain [cytosol] + 0.284483 C18:0 chain [cytosol] + 0.282467 C18:1 chain [cytosol]
   Note: pseudo-reaction part of the SLIMEr formalism (PR #112); units in mg/gDWh

162. cardiolipin (1-18:1, 2-16:1, 3-18:1, 4-16:1) [mitochondrial membrane] SLIME rxn (r_4125)
   cardiolipin (1-18:1, 2-16:1, 3-18:1, 4-16:1) [mitochondrial membrane] → 1.40191 cardiolipin backbone [mitochondrial membrane] + 0.508826 C16:1 chain [cytosol] + 0.564934 C18:1 chain [cytosol]
   Note: pseudo-reaction part of the SLIMEr formalism (PR #112); units in mg/gDWh

163. cardiolipin (1-18:1, 2-16:1, 3-16:0, 4-18:1) [mitochondrial membrane] SLIME rxn (r_4126)
   cardiolipin (1-18:1, 2-16:1, 3-16:0, 4-18:1) [mitochondrial membrane] → 1.40594 cardiolipin backbone [mitochondrial membrane] + 0.256429 C16:0 chain [cytosol] + 0.254413 C16:1 chain [cytosol] + 0.564934 C18:1 chain [cytosol]
   Note: pseudo-reaction part of the SLIMEr formalism (PR #112); units in mg/gDWh

164. cardiolipin (1-18:1, 2-16:1, 3-16:1, 4-18:1) [mitochondrial membrane] SLIME rxn (r_4127)
   cardiolipin (1-18:1, 2-16:1, 3-16:1, 4-18:1) [mitochondrial membrane] → 1.40191 cardiolipin backbone [mitochondrial membrane] + 0.508826 C16:1 chain [cytosol] + 0.564934 C18:1 chain [cytosol]
   Note: pseudo-reaction part of the SLIMEr formalism (PR #112); units in mg/gDWh

165. cardiolipin (1-16:0, 2-18:1, 3-16:0, 4-16:1) [mitochondrial membrane] SLIME rxn (r_4128)
   cardiolipin (1-16:0, 2-18:1, 3-16:0, 4-16:1) [mitochondrial membrane] → 1.37991 cardiolipin backbone [mitochondrial membrane] + 0.512858 C16:0 chain [cytosol] + 0.254413 C16:1 chain [cytosol] + 0.282467 C18:1 chain [cytosol]
   Note: pseudo-reaction part of the SLIMEr formalism (PR #112); units in mg/gDWh

166. cardiolipin (1-16:0, 2-18:1, 3-16:1, 4-16:1) [mitochondrial membrane] SLIME rxn (r_4129)
   cardiolipin (1-16:0, 2-18:1, 3-16:1, 4-16:1) [mitochondrial membrane] → 1.37587 cardiolipin backbone [mitochondrial membrane] + 0.256429 C16:0 chain [cytosol] + 0.508826 C16:1 chain [cytosol] + 0.282467 C18:1 chain [cytosol]
   Note: pseudo-reaction part of the SLIMEr formalism (PR #112); units in mg/gDWh

167. cardiolipin (1-16:0, 2-18:1, 3-18:0, 4-16:1) [mitochondrial membrane] SLIME rxn (r_4130)
   cardiolipin (1-16:0, 2-18:1, 3-18:0, 4-16:1) [mitochondrial membrane] → 1.40796 cardiolipin backbone [mitochondrial membrane] + 0.256429 C16:0 chain [cytosol] + 0.254413 C16:1 chain [cytosol] + 0.284483 C18:0 chain [cytosol] + 0.282467 C18:1 chain [cytosol]
   Note: pseudo-reaction part of the SLIMEr formalism (PR #112); units in mg/gDWh

168. cardiolipin (1-16:0, 2-18:1, 3-18:1, 4-16:1) [mitochondrial membrane] SLIME rxn (r_4131)
   cardiolipin (1-16:0, 2-18:1, 3-18:1, 4-16:1) [mitochondrial membrane] → 1.40393 cardiolipin backbone [mitochondrial membrane] + 0.256429 C16:0 chain [cytosol] + 0.254413 C16:1 chain [cytosol] + 0.564934 C18:1 chain [cytosol]
   Note: pseudo-reaction part of the SLIMEr formalism (PR #112); units in mg/gDWh

169. cardiolipin (1-16:0, 2-18:1, 3-16:0, 4-18:1) [mitochondrial membrane] SLIME rxn (r_4132)
   cardiolipin (1-16:0, 2-18:1, 3-16:0, 4-18:1) [mitochondrial membrane] → 1.40796 cardiolipin backbone [mitochondrial membrane] + 0.512858 C16:0 chain [cytosol] + 0.564934 C18:1 chain [cytosol]
   Note: pseudo-reaction part of the SLIMEr formalism (PR #112); units in mg/gDWh

170. cardiolipin (1-16:0, 2-18:1, 3-16:1, 4-18:1) [mitochondrial membrane] SLIME rxn (r_4133)
   cardiolipin (1-16:0, 2-18:1, 3-16:1, 4-18:1) [mitochondrial membrane] → 1.40393 cardiolipin backbone [mitochondrial membrane] + 0.256429 C16:0 chain [cytosol] + 0.254413 C16:1 chain [cytosol] + 0.564934 C18:1 chain [cytosol]
   Note: pseudo-reaction part of the SLIMEr formalism (PR #112); units in mg/gDWh

171. cardiolipin (1-16:1, 2-18:1, 3-16:0, 4-16:1) [mitochondrial membrane] SLIME rxn (r_4134)
   cardiolipin (1-16:1, 2-18:1, 3-16:0, 4-16:1) [mitochondrial membrane] → 1.37789 cardiolipin backbone [mitochondrial membrane] + 0.256429 C16:0 chain [cytosol] + 0.508826 C16:1 chain [cytosol] + 0.282467 C18:1 chain [cytosol]
   Note: pseudo-reaction part of the SLIMEr formalism (PR #112); units in mg/gDWh

172. cardiolipin (1-16:1, 2-18:1, 3-16:1, 4-16:1) [mitochondrial membrane] SLIME rxn (r_4135)
   cardiolipin (1-16:1, 2-18:1, 3-16:1, 4-16:1) [mitochondrial membrane] → 1.37386 cardiolipin backbone [mitochondrial membrane] + 0.763239 C16:1 chain [cytosol] + 0.282467 C18:1 chain [cytosol]
   Note: pseudo-reaction part of the SLIMEr formalism (PR #112); units in mg/gDWh

173. cardiolipin (1-16:1, 2-18:1, 3-18:0, 4-16:1) [mitochondrial membrane] SLIME rxn (r_4136)
   cardiolipin (1-16:1, 2-18:1, 3-18:0, 4-16:1) [mitochondrial membrane] → 1.40594 cardiolipin backbone [mitochondrial membrane] + 0.508826 C16:1 chain [cytosol] + 0.284483 C18:0 chain [cytosol] + 0.282467 C18:1 chain [cytosol]
   Note: pseudo-reaction part of the SLIMEr formalism (PR #112); units in mg/gDWh

174. cardiolipin (1-16:1, 2-18:1, 3-18:1, 4-16:1) [mitochondrial membrane] SLIME rxn (r_4137)
   cardiolipin (1-16:1, 2-18:1, 3-18:1, 4-16:1) [mitochondrial membrane] → 1.40191 cardiolipin backbone [mitochondrial membrane] + 0.508826 C16:1 chain [cytosol] + 0.564934 C18:1 chain [cytosol]
   Note: pseudo-reaction part of the SLIMEr formalism (PR #112); units in mg/gDWh

175. cardiolipin (1-16:1, 2-18:1, 3-16:0, 4-18:1) [mitochondrial membrane] SLIME rxn (r_4138)
   cardiolipin (1-16:1, 2-18:1, 3-16:0, 4-18:1) [mitochondrial membrane] → 1.40594 cardiolipin backbone [mitochondrial membrane] + 0.256429 C16:0 chain [cytosol] + 0.254413 C16:1 chain [cytosol] + 0.564934 C18:1 chain [cytosol]
   Note: pseudo-reaction part of the SLIMEr formalism (PR #112); units in mg/gDWh

176. cardiolipin (1-16:1, 2-18:1, 3-16:1, 4-18:1) [mitochondrial membrane] SLIME rxn (r_4139)
   cardiolipin (1-16:1, 2-18:1, 3-16:1, 4-18:1) [mitochondrial membrane] → 1.40191 cardiolipin backbone [mitochondrial membrane] + 0.508826 C16:1 chain [cytosol] + 0.564934 C18:1 chain [cytosol]
   Note: pseudo-reaction part of the SLIMEr formalism (PR #112); units in mg/gDWh

177. cardiolipin (1-18:1, 2-18:1, 3-16:0, 4-16:1) [mitochondrial membrane] SLIME rxn (r_4140)
   cardiolipin (1-18:1, 2-18:1, 3-16:0, 4-16:1) [mitochondrial membrane] → 1.40594 cardiolipin backbone [mitochondrial membrane] + 0.256429 C16:0 chain [cytosol] + 0.254413 C16:1 chain [cytosol] + 0.564934 C18:1 chain [cytosol]
   Note: pseudo-reaction part of the SLIMEr formalism (PR #112); units in mg/gDWh

178. cardiolipin (1-18:1, 2-18:1, 3-16:1, 4-16:1) [mitochondrial membrane] SLIME rxn (r_4141)
   cardiolipin (1-18:1, 2-18:1, 3-16:1, 4-16:1) [mitochondrial membrane] → 1.40191 cardiolipin backbone [mitochondrial membrane] + 0.508826 C16:1 chain [cytosol] + 0.564934 C18:1 chain [cytosol]
   Note: pseudo-reaction part of the SLIMEr formalism (PR #112); units in mg/gDWh

179. cardiolipin (1-18:1, 2-18:1, 3-18:0, 4-16:1) [mitochondrial membrane] SLIME rxn (r_4142)
   cardiolipin (1-18:1, 2-18:1, 3-18:0, 4-16:1) [mitochondrial membrane] → 1.434 cardiolipin backbone [mitochondrial membrane] + 0.254413 C16:1 chain [cytosol] + 0.284483 C18:0 chain [cytosol] + 0.564934 C18:1 chain [cytosol]
   Note: pseudo-reaction part of the SLIMEr formalism (PR #112); units in mg/gDWh

180. cardiolipin (1-18:1, 2-18:1, 3-18:1, 4-16:1) [mitochondrial membrane] SLIME rxn (r_4143)
   cardiolipin (1-18:1, 2-18:1, 3-18:1, 4-16:1) [mitochondrial membrane] → 1.42997 cardiolipin backbone [mitochondrial membrane] + 0.254413 C16:1 chain [cytosol] + 0.8474 C18:1 chain [cytosol]
   Note: pseudo-reaction part of the SLIMEr formalism (PR #112); units in mg/gDWh

181. cardiolipin (1-18:1, 2-18:1, 3-16:0, 4-18:1) [mitochondrial membrane] SLIME rxn (r_4144)
   cardiolipin (1-18:1, 2-18:1, 3-16:0, 4-18:1) [mitochondrial membrane] → 1.434 cardiolipin backbone [mitochondrial membrane] + 0.256429 C16:0 chain [cytosol] + 0.8474 C18:1 chain [cytosol]
   Note: pseudo-reaction part of the SLIMEr formalism (PR #112); units in mg/gDWh

182. cardiolipin (1-18:1, 2-18:1, 3-16:1, 4-18:1) [mitochondrial membrane] SLIME rxn (r_4145)
   cardiolipin (1-18:1, 2-18:1, 3-16:1, 4-18:1) [mitochondrial membrane] → 1.42997 cardiolipin backbone [mitochondrial membrane] + 0.254413 C16:1 chain [cytosol] + 0.8474 C18:1 chain [cytosol]
   Note: pseudo-reaction part of the SLIMEr formalism (PR #112); units in mg/gDWh

183. cardiolipin (1-16:0, 2-16:1, 3-18:1, 4-18:1) [mitochondrial membrane] SLIME rxn (r_4146)
   cardiolipin (1-16:0, 2-16:1, 3-18:1, 4-18:1) [mitochondrial membrane] → 1.40393 cardiolipin backbone [mitochondrial membrane] + 0.256429 C16:0 chain [cytosol] + 0.254413 C16:1 chain [cytosol] + 0.564934 C18:1 chain [cytosol]
   Note: pseudo-reaction part of the SLIMEr formalism (PR #112); units in mg/gDWh

184. cardiolipin (1-16:1, 2-16:1, 3-18:1, 4-18:1) [mitochondrial membrane] SLIME rxn (r_4147)
   cardiolipin (1-16:1, 2-16:1, 3-18:1, 4-18:1) [mitochondrial membrane] → 1.40191 cardiolipin backbone [mitochondrial membrane] + 0.508826 C16:1 chain [cytosol] + 0.564934 C18:1 chain [cytosol]
   Note: pseudo-reaction part of the SLIMEr formalism (PR #112); units in mg/gDWh

185. cardiolipin (1-18:0, 2-16:1, 3-18:1, 4-18:1) [mitochondrial membrane] SLIME rxn (r_4148)
   cardiolipin (1-18:0, 2-16:1, 3-18:1, 4-18:1) [mitochondrial membrane] → 1.43198 cardiolipin backbone [mitochondrial membrane] + 0.254413 C16:1 chain [cytosol] + 0.284483 C18:0 chain [cytosol] + 0.564934 C18:1 chain [cytosol]
   Note: pseudo-reaction part of the SLIMEr formalism (PR #112); units in mg/gDWh

186. cardiolipin (1-18:1, 2-16:1, 3-18:1, 4-18:1) [mitochondrial membrane] SLIME rxn (r_4149)
   cardiolipin (1-18:1, 2-16:1, 3-18:1, 4-18:1) [mitochondrial membrane] → 1.42997 cardiolipin backbone [mitochondrial membrane] + 0.254413 C16:1 chain [cytosol] + 0.8474 C18:1 chain [cytosol]
   Note: pseudo-reaction part of the SLIMEr formalism (PR #112); units in mg/gDWh

187. cardiolipin (1-16:0, 2-18:1, 3-18:1, 4-18:1) [mitochondrial membrane] SLIME rxn (r_4150)
   cardiolipin (1-16:0, 2-18:1, 3-18:1, 4-18:1) [mitochondrial membrane] → 1.43198 cardiolipin backbone [mitochondrial membrane] + 0.256429 C16:0 chain [cytosol] + 0.8474 C18:1 chain [cytosol]
   Note: pseudo-reaction part of the SLIMEr formalism (PR #112); units in mg/gDWh

188. cardiolipin (1-16:1, 2-18:1, 3-18:1, 4-18:1) [mitochondrial membrane] SLIME rxn (r_4151)
   cardiolipin (1-16:1, 2-18:1, 3-18:1, 4-18:1) [mitochondrial membrane] → 1.42997 cardiolipin backbone [mitochondrial membrane] + 0.254413 C16:1 chain [cytosol] + 0.8474 C18:1 chain [cytosol]
   Note: pseudo-reaction part of the SLIMEr formalism (PR #112); units in mg/gDWh